Pyrimidine catabolism in Odoribacter splanchnicus
Subsystem of Odoribacter_splanchnicus_1651_6_DSM_20712 (opencobra/cobratoolbox), a genome-scale metabolic model of Odoribacter splanchnicus. It holds 9 reactions and 6 genes.

1. DUTP Diphosphatase, EC 3.6.1.-, 3.6.1.23, 3.6.1.9
   dUTP + H2O -> dUMP + H+ + Diphosphate  (cytosol)
   Genes: 709991.5.peg.2916

2. 5-Nucleotidase (dUMP), EC 3.1.3.5, 3.1.3.89
   dUMP + H2O -> Deoxyuridine + phosphate  (cytosol)
   Genes: 709991.5.peg.1303 or 709991.5.peg.3605 or 709991.5.peg.3516

3. 5-Nucleotidase (dCMP), EC 3.1.3.5, 3.1.3.89
   dCMP + H2O -> Deoxycytidine + phosphate  (cytosol)
   Genes: 709991.5.peg.1303 or 709991.5.peg.3605 or 709991.5.peg.3516

4. Deoxycytidine Deaminase, EC 3.5.4.5
   Deoxycytidine + H2O + H+ -> Deoxyuridine + Ammonium  (cytosol)
   Genes: 709991.5.peg.1878

5. 5-Nucleotidase (CMP), EC 3.1.3.5, 3.1.3.91
   CMP + H2O -> Cytidine + phosphate  (cytosol)
   Genes: 709991.5.peg.1303 or 709991.5.peg.3605 or 709991.5.peg.3516

6. Cytidine Deaminase, EC 3.5.4.5
   Cytidine + H2O + H+ -> Ammonium + Uridine  (cytosol)
   Genes: 709991.5.peg.1878

7. 5-Nucleotidase (dTMP), EC 3.1.3.35, 3.1.3.5, 3.1.3.89
   dTMP + H2O -> phosphate + Thymidine  (cytosol)
   Genes: 709991.5.peg.1303 or 709991.5.peg.3605 or 709991.5.peg.3516

8. P1,P4-Bis(5-nucleosyl)-tetraphosphate nucleotidohydrolase
   H2O + P1,P4-Bis(5-uridyl) tetraphosphate; UppppU <-> 2 H+ + UMP + UTP  (cytosol)
   Genes: 709991.5.peg.2213

9. 5-Nucleotidase (UMP), EC 3.1.3.5
   H2O + UMP -> phosphate + Uridine  (cytosol)
   Genes: 709991.5.peg.1303 or 709991.5.peg.3605 or 709991.5.peg.3516

Genes: 709991.5.peg.1878, 709991.5.peg.2916, 709991.5.peg.1303, 709991.5.peg.3605, 709991.5.peg.3516, 709991.5.peg.2213